One subsystem of Path2Models BMID000000142336, a genome-scale metabolic model of Anaerobaculum mobile (strain ATCC BAA-54 / DSM 13181 / NGA): 24 reactions and 15 genes.
The model assigns no subsystems; reactions are grouped by the KEGG pathway of their KEGG reaction, so a group may be only a fragment of its pathway. Arrows are two-way because the pipeline did not curate directions.

1. R03898, EC 4.2.1.35
   H2O + citraconate(2-) <-> D-erythro-3-methylmalate(2-)  (intracellular)
   Genes: Anamo_1756 or Anamo_1757

2. (2R,3S)-3-methylmalate:NAD+ oxidoreductase, EC 1.1.1.85, 1.1.1.n5
   NADH(2-) + CO(2) + 2-oxobutanoate <-> D-erythro-3-methylmalate(2-) + NAD(+)  (intracellular)
   Genes: Anamo_0151

3. L-leucine:NAD+ oxidoreductase (deaminating), EC 1.4.1.9
   H(+) + NADH(2-) + NH4(+) + 4-methyl-2-oxopentanoate <-> L-leucine zwitterion + H2O + NAD(+)  (intracellular)
   Genes: Anamo_0104 or Anamo_1859

4. L-Leucine:2-oxoglutarate aminotransferase, EC 2.6.1.42, 2.6.1.6, 2.6.1.67
   4-methyl-2-oxopentanoate + L-glutamate <-> L-leucine zwitterion + 2-oxoglutarate  (intracellular)
   Genes: Anamo_1859 or Anamo_0104

5. L-Valine:2-oxoglutarate aminotransferase, EC 2.6.1.42, 2.6.1.6
   3-methyl-2-oxobutanoate + L-glutamate <-> L-valine zwitterion + 2-oxoglutarate  (intracellular)
   Genes: Anamo_1859 or Anamo_0104

6. L-Isoleucine:2-oxoglutarate aminotransferase, EC 2.6.1.42, 2.6.1.67
   2-oxoglutarate + L-isoleucine zwitterion <-> (S)-3-methyl-2-oxovalerate + L-glutamate  (intracellular)
   Genes: Anamo_1859 or Anamo_0104

7. (R)-2,3-Dihydroxy-3-methylpentanoate hydro-lyase, EC 4.2.1.9
   H2O + (S)-3-methyl-2-oxovalerate <-> (2R,3R)-2,3-dihydroxy-3-methylpentanoate  (intracellular)
   Genes: Anamo_1329 or Anamo_1664 or Anamo_1829

8. (R)-2,3-Dihydroxy-3-methylpentanoate:NADP+ oxidoreductase (isomerizing), EC 1.1.1.86
   H(+) + (R)-3-hydroxy-3-methyl-2-oxopentanoate + NADPH <-> (2R,3R)-2,3-dihydroxy-3-methylpentanoate + NADP(+)  (intracellular)
   Genes: Anamo_0149

9. (R)-2,3-Dihydroxy-3-methylbutanoate:NADP+ oxidoreductase (isomerizing), EC 1.1.1.86
   H(+) + 3-hydroxy-3-methyl-2-oxobutanoate + NADPH <-> NADP(+) + 2,3-dihydroxy-3-methylbutanoate  (intracellular)
   Genes: Anamo_0149

10. 2,3-Dihydroxy-3-methylbutanoate hydro-lyase, EC 4.2.1.9
   2,3-dihydroxy-3-methylbutanoate <-> H2O + 3-methyl-2-oxobutanoate  (intracellular)
   Genes: Anamo_1329 or Anamo_1664 or Anamo_1829

11. acetyl-CoA:3-methyl-2-oxobutanoate C-acetyltransferase (thioester-hydrolysing, carboxymethyl-forming), EC 2.3.3.13, 4.1.3.12
   H2O + acetyl-CoA(4-) + 3-methyl-2-oxobutanoate <-> H(+) + CoA + (2S)-2-isopropylmalate(2-)  (intracellular)
   Genes: Anamo_0150

12. 2-Isopropylmalate hydro-lyase, EC 4.2.1.33
   (2S)-2-isopropylmalate(2-) <-> 2-isopropylmaleate(2-) + H2O  (intracellular)
   Genes: Anamo_1756 or Anamo_1757

13. 3-Isopropylmalate hydro-lyase, EC 4.2.1.33
   (2R,3S)-3-isopropylmalate(2-) <-> 2-isopropylmaleate(2-) + H2O  (intracellular)
   Genes: Anamo_1756 or Anamo_1757

14. L-Valine:NAD+ oxidoreductase(deaminating), EC 1.4.1.23, 1.4.1.9
   H(+) + NADH(2-) + NH4(+) + 3-methyl-2-oxobutanoate <-> L-valine zwitterion + H2O + NAD(+)  (intracellular)
   Genes: Anamo_0104 or Anamo_1859

15. 3-Isopropylmalate:NAD+ oxidoreductase, EC 1.1.1.85
   H(+) + NADH(2-) + (2S)-2-isopropyl-3-oxosuccinate(2-) <-> NAD(+) + (2R,3S)-3-isopropylmalate(2-)  (intracellular)
   Genes: Anamo_0151

16. L-Isoleucine:NAD+ oxidoreductase(deaminating), EC 1.4.1.9
   H2O + L-isoleucine zwitterion + NAD(+) <-> H(+) + NADH(2-) + NH4(+) + (S)-3-methyl-2-oxovalerate  (intracellular)
   Genes: Anamo_0104 or Anamo_1859

17. L-threonine ammonia-lyase (2-oxobutanoate-forming), EC 4.3.1.19
   NH4(+) + 2-oxobutanoate <-> L-threonine zwitterion  (intracellular)
   Genes: Anamo_0033 or Anamo_2100

18. L-Valine:pyruvate aminotransferase, EC 2.6.1.66
   3-methyl-2-oxobutanoate + L-alanine zwitterion <-> L-valine zwitterion + pyruvate  (intracellular)
   Genes: Anamo_0104 or Anamo_1859

19. pyruvate:2-oxobutanoate acetaldehydetransferase (decarboxylating), EC 2.2.1.6, 4.1.3.18
   H(+) + 2-oxobutanoate + pyruvate <-> (S)-2-hydroxy-2-ethyl-3-oxobutanoate + CO(2)  (intracellular)
   Genes: Anamo_0148 or Anamo_0152 or Anamo_1291

20. (S)-2-Aceto-2-hydroxybutanoate:NADP+ oxidoreductase (isomerizing), EC 1.1.1.86, 5.4.99.3
   (S)-2-hydroxy-2-ethyl-3-oxobutanoate <-> (R)-3-hydroxy-3-methyl-2-oxopentanoate  (intracellular)
   Genes: Anamo_0149

21. pyruvate:pyruvate acetaldehydetransferase (decarboxylating), EC 2.2.1.6, 4.1.3.18
   H(+) + 2 pyruvate <-> CO(2) + 2-acetyllactate  (intracellular)
   Genes: Anamo_0148 or Anamo_0152 or Anamo_1291

22. 2-Acetolactate methylmutase, EC 1.1.1.86, 5.4.99.3
   3-hydroxy-3-methyl-2-oxobutanoate <-> 2-acetyllactate  (intracellular)
   Genes: Anamo_0149

23. R01652, EC 1.1.1.85
   H(+) + (2S)-2-isopropyl-3-oxosuccinate(2-) <-> CO(2) + 4-methyl-2-oxopentanoate  (intracellular)
   Genes: Anamo_0151

24. (R)-2-Methylmalate hydro-lyase, EC 4.2.1.35
   H2O + citraconate(2-) <-> D-citramalate(2-)  (intracellular)
   Genes: Anamo_1756 or Anamo_1757

Subsystem: Valine, leucine and isoleucine biosynthesis